# Cysteine and methionine metabolism - Streptococcus salivarius JIM8777
KEGG pathway stj00270
Organism: Streptococcus salivarius JIM8777 (Prokaryotes > Bacteria > Bacilli > Streptococcus)
Projected from a reference pathway through KEGG orthologs, so not all of it need apply to this organism.
Only part of this genome's gene assignments is listed here.
Class: Metabolism > Amino acid metabolism

[Methionine biosynthesis, aspartate => homoserine => methionine (module M00017, complete in this genome)]
Step 1: L-Aspartate => 4-Phospho-L-aspartate. ATP + L-Aspartate <=> ADP + 4-Phospho-L-aspartate (R00480, EC 2.7.2.4). Catalysed by aspartate kinase: lysC (SALIVA_0359).
Step 2: 4-Phospho-L-aspartate => L-Aspartate 4-semialdehyde. L-Aspartate 4-semialdehyde + Orthophosphate + NADP+ <=> 4-Phospho-L-aspartate + NADPH + H+ (R02291, EC 1.2.1.11). Catalysed by aspartate-semialdehyde dehydrogenase: asd (SALIVA_1293).
Step 3: L-Aspartate 4-semialdehyde <=> L-Homoserine. L-Homoserine + NAD+ <=> L-Aspartate 4-semialdehyde + NADH + H+ (R01773, EC 1.1.1.3). Catalysed by homoserine dehydrogenase: hom (SALIVA_0452). Alternatively: L-Homoserine + NADP+ <=> L-Aspartate 4-semialdehyde + NADPH + H+ (R01775, EC 1.1.1.3). Catalysed by homoserine dehydrogenase: hom.
Step 4: L-Homoserine <=> O-Succinyl-L-homoserine. Succinyl-CoA + L-Homoserine <=> CoA + O-Succinyl-L-homoserine (R01777, EC 2.3.1.46). Catalysed by homoserine O-succinyltransferase/O-acetyltransferase: metA (SALIVA_0867).
Step 5: O-Succinyl-L-homoserine => L-Cystathionine. O-Succinyl-L-homoserine + L-Cysteine <=> L-Cystathionine + Succinate (R03260, EC 2.5.1.48). Catalysed by cystathionine gamma-synthase: metB (SALIVA_0327).
Step 6: From the product of step 3: L-Homoserine => O-Phospho-L-homoserine. ATP + L-Homoserine <=> ADP + O-Phospho-L-homoserine (R01771, EC 2.7.1.39). Catalysed by homoserine kinase: thrB (SALIVA_0453).
Step 7: O-Phospho-L-homoserine => L-Cystathionine. Reaction R13363.
Step 8: L-Cystathionine => L-Homocysteine. L-Cystathionine + H2O <=> L-Homocysteine + Ammonia + Pyruvate (R01286, EC 4.4.1.13). Catalysed by cysteine-S-conjugate beta-lyase: patB (SALIVA_0328).
Step 9: L-Homocysteine => L-Methionine. 5-Methyltetrahydropteroyltri-L-glutamate + L-Homocysteine <=> Tetrahydropteroyltri-L-glutamate + L-Methionine (R04405, EC 2.1.1.14). Catalysed by 5-methyltetrahydropteroyltriglutamate--homocysteine methyltransferase: metE (SALIVA_1248).

[Cysteine biosynthesis, serine => cysteine (module M00021, complete in this genome)]
Step 1: L-Serine <=> O-Acetyl-L-serine. L-Serine + Acetyl-CoA <=> O-Acetyl-L-serine + CoA (R00586, EC 2.3.1.30). Catalysed by serine O-acetyltransferase: cysE (SALIVA_0103).
Step 2: O-Acetyl-L-serine + Hydrogen sulfide => L-Cysteine. O-Acetyl-L-serine + Hydrogen sulfide <=> L-Cysteine + Acetate (R00897, EC 2.5.1.47). Catalysed by cysteine synthase: cysM (SALIVA_0341).

[Cysteine biosynthesis, methionine => cysteine (module M00609, partly present)]
Step 1: L-Methionine => S-Adenosyl-L-methionine. Orthophosphate + Diphosphate + S-Adenosyl-L-methionine <=> ATP + L-Methionine + H2O (R00177, EC 2.5.1.6). Catalysed by S-adenosylmethionine synthetase: metK (SALIVA_0966).
Step 2: S-Adenosyl-L-methionine => S-Adenosyl-L-homocysteine. Reaction R10404.
Step 3: S-Adenosyl-L-homocysteine => S-Ribosyl-L-homocysteine. S-Adenosyl-L-homocysteine + H2O <=> S-Ribosyl-L-homocysteine + Adenine (R00194, EC 3.2.2.9). Catalysed by adenosylhomocysteine nucleosidase: pfs (SALIVA_0575).
Step 4: S-Ribosyl-L-homocysteine => L-Homocysteine. S-Ribosyl-L-homocysteine <=> (S)-4,5-Dihydroxypentane-2,3-dione + L-Homocysteine (R01291, EC 4.4.1.21). Catalysed by S-ribosylhomocysteine lyase: luxS (SALIVA_0379).
Step 5: L-Homocysteine => L-Cystathionine. Reaction R10305.
Step 6: L-Cystathionine <=> L-Cysteine. Reaction R01001.

[Further reactions]
- 5'-Methylthioadenosine => 5-Methylthio-D-ribose. 5'-Methylthioadenosine + H2O <=> Adenine + 5-Methylthio-D-ribose (R01401, EC 3.2.2.9). Catalysed by adenosylhomocysteine nucleosidase: pfs.
- 4-Methylthio-2-oxobutanoic acid <=> L-Methionine. L-Glutamine + 4-Methylthio-2-oxobutanoic acid <=> 2-Oxoglutaramate + L-Methionine (R12507, EC 2.6.1.117). Catalysed by L-glutamine---4-(methylsulfanyl)-2-oxobutanoate aminotransferase: mtnE (SALIVA_0445).
- Methanethiol => L-Methionine. O-Acetyl-L-homoserine + Methanethiol <=> L-Methionine + Acetate (R00651, EC 2.5.1.49). Catalysed by O-acetylhomoserine (thiol)-lyase: cysD (SALIVA_1108).
- L-Homocysteine => L-Methionine. S-Methyl-L-methionine + L-Homocysteine <=> 2 L-Methionine (R11063, EC 2.1.1.10). Catalysed by homocysteine S-methyltransferase: hMT-1 (SALIVA_0595).
- L-Homoserine => O-Acetyl-L-homoserine. Acetyl-CoA + L-Homoserine <=> CoA + O-Acetyl-L-homoserine (R01776, EC 2.3.1.31). Catalysed by homoserine O-succinyltransferase/O-acetyltransferase: metA.
- O-Acetyl-L-homoserine => L-Homocysteine. O-Acetyl-L-homoserine + Hydrogen sulfide <=> L-Homocysteine + Acetate (R01287, EC 2.5.1.49). Catalysed by O-acetylhomoserine (thiol)-lyase: cysD.
- O-Acetyl-L-homoserine => L-Homocysteine. O-Acetyl-L-homoserine + Thiosulfate + Thioredoxin + H+ <=> L-Homocysteine + Sulfite + Thioredoxin disulfide + Acetate (R02026). Catalysed by cystathionine gamma-synthase: metB; O-acetylhomoserine (thiol)-lyase: cysD.
- O-Acetyl-L-homoserine => L-Cystathionine. O-Acetyl-L-homoserine + L-Cysteine <=> L-Cystathionine + Acetate (R03217, EC 2.5.1.48). Catalysed by cystathionine gamma-synthase: metB.
- O-Succinyl-L-homoserine => 2-Oxobutanoate. O-Succinyl-L-homoserine + H2O <=> 2-Oxobutanoate + Succinate + Ammonia (R00999, EC 2.5.1.48). Catalysed by cystathionine gamma-synthase: metB.
- 2-Oxobutanoate <=> (S)-2-Aminobutanoate. (S)-2-Aminobutanoate + 2-Oxoglutarate <=> 2-Oxobutanoate + L-Glutamate (R10991, EC 2.6.1.42). Catalysed by branched-chain amino acid aminotransferase: ilvE (SALIVA_0603).
- (S)-2-Aminobutanoate => gamma-L-Glutamyl-L-2-aminobutyrate. ATP + L-Glutamate + (S)-2-Aminobutanoate <=> ADP + Orthophosphate + gamma-L-Glutamyl-L-2-aminobutyrate (R10993, EC 6.3.2.2). Catalysed by glutamate---cysteine ligase: gshAB (SALIVA_1480).
- O-Succinyl-L-homoserine => L-Homocysteine. O-Succinyl-L-homoserine + Hydrogen sulfide <=> L-Homocysteine + Succinate (R01288, EC 2.5.1.48). Catalysed by cystathionine gamma-synthase: metB.
- L-Cysteine <=> Pyruvate. L-Cysteine + H2O <=> Hydrogen sulfide + Pyruvate + Ammonia (R00782, EC 4.4.1.13). Catalysed by cysteine-S-conjugate beta-lyase: patB.
- Mercaptopyruvate => 3-Mercaptolactate. 3-Mercaptolactate + NAD+ <=> Mercaptopyruvate + NADH + H+ (R03104, EC 1.1.1.27). Catalysed by L-lactate dehydrogenase: ldh1 (SALIVA_0655), ldh (SALIVA_1275).
- L-Cystine => Thiocysteine. L-Cystine + H2O <=> Pyruvate + Ammonia + Thiocysteine (R02408, EC 4.4.1.13). Catalysed by cysteine-S-conjugate beta-lyase: patB.
- L-Serine => Dehydroalanine. L-Serine <=> Dehydroalanine + H2O (R00590, EC 4.3.1.17). Catalysed by L-serine dehydratase: sdaAB (SALIVA_1305), sdaAA (SALIVA_1306).
- O-Phospho-L-serine <=> 3-Phosphonooxypyruvate. O-Phospho-L-serine + 2-Oxoglutarate <=> 3-Phosphonooxypyruvate + L-Glutamate (R04173, EC 2.6.1.52). Catalysed by phosphoserine aminotransferase: serC (SALIVA_1577).
- 3-Phosphonooxypyruvate <=> 3-Phospho-D-glycerate. 3-Phospho-D-glycerate + NAD+ <=> 3-Phosphonooxypyruvate + NADH + H+ (R01513, EC 1.1.1.95). Catalysed by D-3-phosphoglycerate dehydrogenase / 2-oxoglutarate reductase: serA (SALIVA_1575).
- O-Phospho-L-serine => L-Cysteine. O-Phospho-L-serine + Hydrogen sulfide <=> L-Cysteine + Orthophosphate (R07274, EC 2.5.1.47). Catalysed by cysteine synthase: cysM.
- L-Methionine S-oxide => L-Methionine. L-Methionine + Thioredoxin disulfide + H2O <=> L-Methionine S-oxide + Thioredoxin (R02025, EC 1.8.4.14). Catalysed by L-methionine (R)-S-oxide reductase: SALIVA_0962.

[Modules complete in this genome]
- Cysteine biosynthesis, serine => cysteine (M00021)
- Methionine biosynthesis, aspartate => homoserine => methionine (M00017)
